Vitamin A metabolism in Escherichia coli KTE124
Subsystem of AGORA2 Escherichia coli KTE124, a genome-scale metabolic model of Escherichia coli KTE124, version 2.01. It holds 4 reactions and 15 genes.

1. Retinol Dehydrogenase (All-Trans) (RDH1), EC 1.1.1.1, 1.1.1.105
   Nicotinamide adenine dinucleotide + All-trans-Retinol <=> proton + Nicotinamide adenine dinucleotide - reduced + All-trans-Retinal  (cytosol)
   Genes: WP_000737369.1 or WIM_RS19970 or WIM_RS21635 or WIM_RS01210 or WIM_RS15990 or WP_000234746.1 or WIM_RS04930 or WP_001288714.1 or WIM_RS03315 or WIM_RS17045 or WP_001528388.1

2. Retinol Isomerase (11-Cis) (RETI1), EC 5.2.1.7
   All-trans-Retinol <=> 11-cis-retinol  (cytosol)
   Genes: WP_001216325.1

3. Long-Chain-Alcohol O-Fatty-Acyltransferase (HMR_6671), EC 2.3.1.75, 2.3.1.76, 2.3.1.135
   Palmitoyl-CoA (n-C16:0CoA) + 11-cis-retinol <=> 11-Cis-Retinyl-Palmitate + Coenzyme A  (cytosol)
   Genes: WP_000086709.1 or WIM_RS11260 or WP_000584522.1

4. Acyl-CoA:retinol O-acyltransferase (RTNLAT)
   Acyl coenzyme A + All-trans-Retinol <=> Retinyl Ester + Coenzyme A + proton  (cytosol)
   Genes: WP_000584522.1 or WIM_RS11260 or WP_000086709.1